One subsystem of KBase model GCF_000218545.1, a genome-scale metabolic model of Cellulomonas gilvus ATCC 13127: 9 reactions and 19 genes.
The model file names no subsystems; reactions are grouped by the subsystem or pathway that their identifiers have in BiGG, VMH, KEGG or MetaCyc, so a group may be only a fragment of its pathway.

1. nitrite transport in via proton symport, reversible
   H+ [extracellular space] + Nitrite [extracellular space] <-> H+ [cytosol] + Nitrite [cytosol]
   Genes: CELGI_RS05205 and CELGI_RS15215

2. Cadmium-translocating P-type ATPase, EC 3.6.3.3, 3.6.3.46, 3.A.3.-.-
   H2O [cytosol] + ATP [cytosol] + Cd2+ [cytosol] -> ADP [cytosol] + Phosphate [cytosol] + H+ [cytosol] + Cd2+ [extracellular space]
   Genes: CELGI_RS15710

3. iron (II) transport via ABC system
   H2O [cytosol] + ATP [cytosol] + Fe2+ [extracellular space] -> ADP [cytosol] + Phosphate [cytosol] + H+ [cytosol] + Fe2+ [cytosol]
   Genes: CELGI_RS01725

4. phosphate-transporting ATPase, EC 3.6.3.27, 3.A.1.7.-, 7.3.2.1
   H2O [cytosol] + ATP [cytosol] + Phosphate [extracellular space] <-> ADP [cytosol] + 2 Phosphate [cytosol] + H+ [cytosol]
   Genes: CELGI_RS01980 and CELGI_RS00200 and CELGI_RS01985 and CELGI_RS01975 and CELGI_RS00195 and CELGI_RS00220 and CELGI_RS01970 and CELGI_RS00190

5. zinc transport via ABC system, EC 3.A.1.15.-, 7.2.2.s
   H2O [cytosol] + ATP [cytosol] + Zn2+ [extracellular space] -> ADP [cytosol] + Phosphate [cytosol] + Zn2+ [cytosol] + H+ [cytosol]
   Genes: CELGI_RS05025 and CELGI_RS05020

6. sulfate-transporting ATPase, EC 3.6.3.25
   H2O [cytosol] + ATP [cytosol] + Sulfate [extracellular space] -> ADP [cytosol] + Phosphate [cytosol] + Sulfate [cytosol] + H+ [cytosol]
   Genes: CELGI_RS15655 or (CELGI_RS15680 and CELGI_RS15685 and CELGI_RS15675 and CELGI_RS15670)

7. ATP phosphohydrolase (ferric-ion-transporting), EC 3.6.3.30, 7.2.2.e
   H2O [cytosol] + ATP [cytosol] + fe3 [extracellular space] -> ADP [cytosol] + Phosphate [cytosol] + H+ [cytosol] + fe3 [cytosol]

8. Mercury (Hg+2) ABC transporter
   H2O [cytosol] + ATP [cytosol] + Hg2+ [cytosol] -> ADP [cytosol] + Phosphate [cytosol] + H+ [cytosol] + Hg2+ [extracellular space]
   Genes: CELGI_RS15710

9. thiosulfate transport via ABC system, EC 3.6.3.25, 7.3.2.d
   H2O [cytosol] + ATP [cytosol] + H2S2O3 [extracellular space] -> ADP [cytosol] + Phosphate [cytosol] + H+ [cytosol] + H2S2O3 [cytosol]
   Genes: CELGI_RS15685 or CELGI_RS15670

Genes: CELGI_RS05205, CELGI_RS15215, CELGI_RS15710, CELGI_RS01725, CELGI_RS01980, CELGI_RS00200, CELGI_RS01985, CELGI_RS01975, CELGI_RS00195, CELGI_RS00220, CELGI_RS01970, CELGI_RS00190, CELGI_RS05025, CELGI_RS05020, CELGI_RS15655, CELGI_RS15680, CELGI_RS15685, CELGI_RS15675, CELGI_RS15670

Subsystem: Inorganic Ion Transport and Metabolism